One subsystem of KBase model GCF_001187785.1, a genome-scale metabolic model of Wenzhouxiangella marina: 20 reactions and 24 genes.
The model file names no subsystems; reactions are grouped by the subsystem or pathway that their identifiers have in BiGG, VMH, KEGG or MetaCyc, so a group may be only a fragment of its pathway.

1. ATP:L-aspartate 4-phosphotransferase, EC 2.7.2.4
   ATP + L-Aspartate <-> ADP + 4-Phospho-L-aspartate  (cytosol)
   Genes: WM2015_RS09065 and WM2015_RS02680 and WM2015_RS10575

2. L-Aspartate-4-semialdehyde:NADP+ oxidoreductase (phosphorylating), EC 1.2.1.11
   NADPH + H+ + 4-Phospho-L-aspartate -> NADP + Phosphate + L-Aspartate4-semialdehyde  (cytosol)
   Genes: WM2015_RS10370

3. L-Homoserine:NAD+ oxidoreductase, EC 1.1.1.3
   NAD + L-Homoserine <-> NADH + H+ + L-Aspartate4-semialdehyde  (cytosol)
   Genes: WM2015_RS09065 and WM2015_RS10575

4. L-Homoserine:NADP+ oxidoreductase, EC 1.1.1.3
   NADP + L-Homoserine <-> NADPH + H+ + L-Aspartate4-semialdehyde  (cytosol)
   Genes: WM2015_RS09065 and WM2015_RS10575

5. ATP:L-homoserine O-phosphotransferase, EC 2.7.1.39
   ATP + L-Homoserine <-> ADP + H+ + O-Phospho-L-homoserine  (cytosol)
   Genes: WM2015_RS10580

6. O-phospho-L-homoserine phosphate-lyase (adding water;L-threonine-forming), EC 4.2.3.1, 4.2.99.2
   H2O + O-Phospho-L-homoserine -> Phosphate + L-Threonine  (cytosol)
   Genes: WM2015_RS10625

7. L-threonine ammonia-lyase (2-oxobutanoate-forming), EC 4.3.1.19
   L-Threonine -> NH3 + 2-Oxobutyrate  (cytosol)
   Genes: WM2015_RS12525

8. L-Threonine:NAD+ oxidoreductase, EC 1.1.1.103
   NAD + L-Threonine <-> NADH + H+ + L-2-Amino-acetoacetate  (cytosol)
   Genes: WM2015_RS06775

9. Acetyl-CoA:glycine C-acetyltransferase, EC 2.3.1.29
   Acetyl-CoA + Glycine <-> CoA + L-2-Amino-acetoacetate  (cytosol)
   Genes: WM2015_RS06770

10. L-threonine acetaldehyde-lyase (glycine-forming), EC 4.1.2.5
   L-Threonine <-> Glycine + Acetaldehyde  (cytosol)
   Genes: WM2015_RS03185

11. 5,10-Methylenetetrahydrofolate:glycine hydroxymethyltransferase, EC 2.1.2.1
   H2O + Glycine + 5-10-Methylenetetrahydrofolate <-> L-Serine + Tetrahydrofolate  (cytosol)
   Genes: WM2015_RS11340

12. L-serine ammonia-lyase, EC 4.2.1.13, 4.3.1.17, 4.3.1.19
   L-Serine -> NH3 + Pyruvate  (cytosol)
   Genes: WM2015_RS14175

13. L-serine hydro-lyase [adding 1-C-(indol-3-yl)glycerol 3-phosphate; L-tryptophan and glyceraldehyde-3-phosphate-forming], EC 4.2.1.20
   L-Serine + Indoleglycerol phosphate -> H2O + L-Tryptophan + Glyceraldehyde3-phosphate  (cytosol)
   Genes: WM2015_RS10350 and WM2015_RS10345

14. S-aminomethyldihydrolipoylprotein:(6S)-tetrahydrofolate aminomethyltransferase (ammonia-forming), EC 2.1.2.10
   Tetrahydrofolate + S-Aminomethyldihydrolipoylprotein -> NH3 + 5-10-Methylenetetrahydrofolate + Dihydrolipolprotein  (cytosol)
   Genes: WM2015_RS01755 and WM2015_RS02090

15. dihydrolipoylprotein:NAD+ oxidoreductase, EC 1.8.1.4
   NAD + Dihydrolipolprotein <-> NADH + H+ + Lipoylprotein  (cytosol)
   Genes: WM2015_RS00240 or (WM2015_RS01755 and WM2015_RS07705) or WM2015_RS01755

16. glycine:lipoylprotein oxidoreductase (decarboxylating and acceptor-aminomethylating), EC 1.4.4.2
   Glycine + H+ + Lipoylprotein -> CO2 + S-Aminomethyldihydrolipoylprotein  (cytosol)
   Genes: WM2015_RS07705

17. 3-Phospho-D-glycerate:NAD+ 2-oxidoreductase, EC 1.1.1.95
   NAD + 3-Phosphoglycerate <-> NADH + H+ + 3-Phosphonooxypyruvate  (cytosol)
   Genes: WM2015_RS08585 and WM2015_RS09930

18. 3-Phosphoserine:2-oxoglutarate aminotransferase, EC 2.6.1.52
   2-Oxoglutarate + phosphoserine <-> L-Glutamate + 3-Phosphonooxypyruvate  (cytosol)
   Genes: WM2015_RS06670

19. L-cystathionine cysteine-lyase (deaminating; 2-oxobutanoate-forming), EC 4.4.1.1
   H2O + Cystathionine -> NH3 + L-Cysteine + 2-Oxobutyrate  (cytosol)
   Genes: WM2015_RS00125 and WM2015_RS12200

20. choline dehydrogenase, EC 1.1.1.1
   NAD + Choline <-> NADH + H+ + Betaine aldehyde  (cytosol)
   Genes: WM2015_RS01645

Subsystem: Glycine, serine and threonine metabolism